starch biosynthesis in an organism or community that the file does not name
Subsystem of 374_genome (pavan-kumar-s/community_modelling), a genome-scale metabolic model of an organism or community that the file does not name. It holds 14 reactions and 5 genes.

reaction | equation | compartment | EC | gene rule | PMID
ATP:alpha-D-glucose-1-phosphate adenylyltransferase | ATP + Glucose-1-phosphate <=> PPi + ADPglucose | cytosol | 2.7.7.27 | NODE_1_934962_936041 | -
glycogen synthase (ADPGlc) | ADPglucose + glycogen(n-1) => ADP + Glycogen | cytosol | 2.4.1.21 | NODE_1_937354_938778 | -
1,4-alpha-glucan branching enzyme | Amylose <=> Glycogen | cytosol | 2.4.1.18 | NODE_1_930153_932111 | -
alpha-D-Glucose 1-phosphate 1,6-phosphomutase | Glucose-1-phosphate <=> D-glucose-6-phosphate | cytosol | 5.4.2.2, 2.7.5.1 | NODE_4_154844_153360 | -
D-glucose-6-phosphate aldose-ketose-isomerase | D-glucose-6-phosphate <=> D-fructose-6-phosphate | cytosol | 5.3.1.9 | NODE_2_343048_341384 | -
beta-D-Glucose 6-phosphate ketol-isomerase | beta-D-Glucose 6-phosphate <=> D-fructose-6-phosphate | cytosol | 5.3.1.9 | NODE_2_343048_341384 | -
alpha-D-Glucose 6-phosphate ketol-isomerase | D-glucose-6-phosphate <=> beta-D-Glucose 6-phosphate | cytosol | 5.3.1.9 | NODE_2_343048_341384 | -
alpha-D-glucose 1,6-phosphomutase | Glucose-1-phosphate <=> beta-D-Glucose 6-phosphate | cytosol | 5.4.2.2, 2.7.5.1 | NODE_4_154844_153360 | -
D-Ribose 1,5-phosphomutase | Ribose 1-phosphate <=> ribose-5-phosphate | cytosol | 5.4.2.2, 2.7.5.1 | NODE_4_154844_153360 | -
alpha-D-Hexose 1-phosphate 1,6-phosphomutase | alpha-D-Hexose 1-phosphate <=> alpha-D-Hexose 6-phosphate | cytosol | 5.4.2.2, 2.7.5.1 | NODE_4_154844_153360 | -
1,4-alpha-glucan branching enzyme (glycogen -> bglycogen) | branching glycogen => Glycogen | cytosol | 2.4.1.18 | NODE_1_930153_932111 | -
D-Ribose 1,5-phosphomutase | Ribose 1-phosphate <=> alpha-D-Ribose 5-phosphate | cytosol | 5.4.2.2, 2.7.5.1 | NODE_4_154844_153360 | -
alpha-D-Glucose 6-phosphate ketol-isomerase | 6-O-phosphonato-alpha-D-glucopyranose <=> 6-O-phosphonato-beta-D-fructofuranose | cytosol | 5.3.1.9 | NODE_2_343048_341384 | -
rxn90051_c0 | H2O + 4 ATP + 4 Glucose-1-phosphate => 4 ADP + 4 PPi + glycogen(n-1) | cytosol | 2.4.1.21 | NODE_1_937354_938778 | -